One subsystem of AGORA2 Streptococcus mutans 5SM3, a genome-scale metabolic model of Streptococcus mutans 5SM3, version 2.01: 6 reactions and 11 genes.

1. Ferroxidase, EC 1.16.3.1
   4 Fe2+ + 4 H+ + O2 => 4 Fe3+ + 2 H2O  (cytosol)
   Genes: SMU50_RS06985

2. GTP diphosphokinase, EC 2.7.6.5
   ATP + GTP => AMP + Guanosine 3-diphosphate 5-triphosphate + H+  (cytosol)
   Genes: SMU50_RS06840 or (SMU50_RS07615 or WP_002263263.1 or I6L88_RS08180 or yjbM or SMU50_RS05005)

3. 5-Nucleotidase (dTMP), EC 3.1.3.35, 3.1.3.5, 3.1.3.89
   H2O + NMN => phosphate + N-Ribosylnicotinamide  (cytosol)
   Genes: SMU50_RS01415

4. Riboflavin Kinase, EC 2.7.1.26
   ATP + Riboflavin => ADP + FMN + H+  (cytosol)
   Genes: 857142.3.74_19_17.peg

5. FMN Adenylyltransferase, EC 2.7.7.2
   ATP + FMN + H+ => FAD + Diphosphate  (cytosol)
   Genes: 857142.3.74_19_17.peg

6. FMN reductase, EC 1.5.1.29
   FMN + H+ + NADH => Reduced FMN + NAD+  (cytosol)
   Genes: I6L88_RS03975 or WP_002277547.1

Subsystem: Vitamin B2 metabolism